One subsystem of ModelinRefCondition_g1p (SystemsBioinformatics/cbmpy), a genome-scale metabolic model of an organism or community that the file does not name: 67 reactions.
The model file names no subsystems; reactions are grouped by the subsystem or pathway that their identifiers have in BiGG, VMH, KEGG or MetaCyc, so a group may be only a fragment of its pathway.

1. thiamine kinase, EC 2.7.1.89
   ATP + Thiamin => ADP + H+ + Thiamin monophosphate  (cytosol)

2. 4-amino-4-deoxychorismate synthase, EC 2.6.1.85
   L-Glutamine + chorismate => L-Glutamate + 4-amino-4-deoxychorismate  (cytosol)

3. 4-aminobenzoate synthase, EC 4.1.3.38
   4-amino-4-deoxychorismate => H+ + Pyruvate + 4-Aminobenzoate  (cytosol)

4. 1-deoxy-D-xylulose 5-phosphate synthase, EC 2.2.1.7
   H+ + Pyruvate + Glyceraldehyde 3-phosphate => CO2 + 1-deoxy-D-xylulose 5-phosphate  (cytosol)

5. thiazole phosphate synthesis
   ATP + L-Cysteine + 1-deoxy-D-xylulose 5-phosphate + L-Tyrosine => H+ + CO2 + H2O + Diphosphate + AMP + L-Alanine + 4-Hydroxy-benzyl alcohol + 4-Methyl-5-(2-phosphoethyl)-thiazole  (cytosol)

6. thiamine-phosphate diphosphorylase, EC 2.5.1.3
   H+ + 4-Methyl-5-(2-phosphoethyl)-thiazole + 2-Methyl-4-amino-5-hydroxymethylpyrimidine diphosphate => Diphosphate + Thiamin monophosphate  (cytosol)

7. 8-amino-7-oxononanoate synthase, EC 2.3.1.47
   H+ + L-Alanine + Pimeloyl-CoA <=> CO2 + CoA + 8-Amino-7-oxononanoate  (cytosol)

8. Pyridoxine 5'-phosphate synthase
   NAD+ + 1-deoxy-D-xylulose 5-phosphate + O-Phospho-4-hydroxy-L-threonine => H+ + NADH + CO2 + 2 H2O + Phosphate + Pyridoxine 5'-phosphate  (cytosol)

9. 1-deoxy-D-xylulose reductoisomerase, EC 1.1.1.267
   H+ + NADPH + 1-deoxy-D-xylulose 5-phosphate => NADP+ + 2-C-methyl-D-erythritol 4-phosphate  (cytosol)

10. 2-C-methyl-D-erythritol 4-phosphate cytidylyltransferase, EC 2.7.7.60
   H+ + CTP + 2-C-methyl-D-erythritol 4-phosphate => Diphosphate + 4-(cytidine 5'-diphospho)-2-C-methyl-D-erythritol  (cytosol)

11. 4-(cytidine 5'-diphospho)-2-C-methyl-D-erythritol kinase, EC 2.7.1.148
   ATP + 4-(cytidine 5'-diphospho)-2-C-methyl-D-erythritol => ADP + H+ + 2-phospho-4-(cytidine 5'-diphospho)-2-C-methyl-D-erythritol  (cytosol)

12. 2-C-methyl-D-erythritol 2,4-cyclodiphosphate synthase, EC 4.6.1.12
   2-phospho-4-(cytidine 5'-diphospho)-2-C-methyl-D-erythritol => CMP + 2-C-methyl-D-erythritol 2,4-cyclodiphosphate  (cytosol)

13. Glutamyl-tRNA synthetase, EC 6.1.1, 6.1.1.17, 6.1.1.24
   ATP + L-Glutamate + tRNA (Glu) => Diphosphate + AMP + L-Glutamyl-tRNA(Glu)  (cytosol)

14. glutamyl-tRNA reductase, EC 1.2.1.70
   H+ + NADPH + L-Glutamyl-tRNA(Glu) => NADP+ + L-Glutamate 1-semialdehyde + tRNA (Glu)  (cytosol)

15. gamma-glutamylcysteine synthetase, EC 6.3.2.2
   ATP + L-Glutamate + L-Cysteine => ADP + H+ + Phosphate + gamma-L-Glutamyl-L-cysteine  (cytosol)

16. glutathione synthetase, EC 6.3.2.3
   ATP + Glycine + gamma-L-Glutamyl-L-cysteine => ADP + H+ + Phosphate + Reduced glutathione  (cytosol)

17. dihydrofolate synthase, EC 6.3.2.12, 6.3.2.17
   ATP + L-Glutamate + Dihydropteroate => ADP + H+ + Phosphate + 7,8-Dihydrofolate  (cytosol)

18. dihydrofolate reductase, EC 1.5.1.3
   H+ + NADPH + 7,8-Dihydrofolate <=> NADP+ + 5,6,7,8-Tetrahydrofolate  (cytosol)

19. aspartate 1-decarboxylase, EC 4.1.1.11, 4.1.1.15
   H+ + L-Aspartate => CO2 + beta-Alanine  (cytosol)

20. pantothenate synthase, EC 6.3.2.1
   ATP + beta-Alanine + (R)-Pantoate => H+ + Diphosphate + AMP + (R)-Pantothenate  (cytosol)

21. pantothenate kinase, EC 2.7.1.33
   ATP + (R)-Pantothenate => ADP + H+ + D-4'-Phosphopantothenate  (cytosol)

22. dephospho-CoA kinase, EC 2.7.1.24
   ATP + Dephospho-CoA => ADP + H+ + CoA  (cytosol)

23. isochorismate synthase, EC 5.4.4.2
   chorismate <=> Isochorismate  (cytosol)

24. 2-succinyl-6-hydroxy-2,4-cyclohexadiene 1-carboxylate synthase
   Isochorismate + Succinate semialdehyde-thiamin diphosphate anion => Pyruvate + Thiamine diphosphate + 2-Succinyl-6-hydroxy-2,4-cyclohexadiene-1-carboxylate  (cytosol)

25. O-succinylbenzoate-CoA synthase, EC 4.2.1.113
   2-Succinyl-6-hydroxy-2,4-cyclohexadiene-1-carboxylate => H2O + o-Succinylbenzoate  (cytosol)

26. o-succinylbenzoate-CoA ligase, EC 6.2.1.26
   ATP + CoA + o-Succinylbenzoate => Diphosphate + AMP + O-Succinylbenzoyl-CoA  (cytosol)

27. naphthoate synthase, EC 4.1.3.36
   O-Succinylbenzoyl-CoA => CoA + 1,4-Dihydroxy-2-naphthoate  (cytosol)

28. 2-oxoglutarate decarboxylase, EC 4.1.1.71
   H+ + 2-Oxoglutarate + Thiamine diphosphate => CO2 + Succinate semialdehyde-thiamin diphosphate anion  (cytosol)

29. nicotinamide-nucleotide adenylyltransferase, EC 2.7.7.1, 2.7.7.18
   ATP + H+ + NMN => NAD+ + Diphosphate  (cytosol)

30. Biotin synthase, EC 2.8.1.6
   S-Adenosyl-L-methionine + Dethiobiotin + Sulfur => H+ + Biotin + 5'-Deoxyadenosine + L-Methionine  (cytosol)

31. isopentenyl-diphosphate D-isomerase, EC 5.3.3.2
   Isopentenyl diphosphate <=> Dimethylallyl diphosphate  (cytosol)

32. dimethylallyltranstransferase, EC 2.5.1.1
   Dimethylallyl diphosphate + Isopentenyl diphosphate => Diphosphate + Geranyl diphosphate  (cytosol)

33. geranyltranstransferase, EC 2.5.1.10
   Isopentenyl diphosphate + Geranyl diphosphate => Diphosphate + Farnesyl diphosphate  (cytosol)

34. Heme O synthase, EC 2.5.1.-
   H2O + Protoheme + Farnesyl diphosphate => Diphosphate + Heme O  (cytosol)

35. Heme A synthase, EC 1.3
   H2O + Heme O => 4 H+ + Heme A  (cytosol)

36. Adenosyl cobinamide phosphate guanyltransferase, EC 2.7.7.62
   H+ + Adenosyl cobinamide phosphate + GTP => Adenosine-GDP-cobinamide + Diphosphate  (cytosol)

37. Adenosylcobalamin 5'-phosphate synthase, EC 2.7.8.26
   Adenosine-GDP-cobinamide + N1-(alpha-D-ribosyl)-5,6-dimethylbenzimidazole => H+ + Adenosylcobalamin + GMP  (cytosol)

38. NAD nucleosidase, EC 3.2.2.5, 3.2.2.6, 3.5.1.-
   NAD+ + H2O => H+ + ADPribose + Nicotinamide  (cytosol)

39. L-aspartate oxidase, EC 1.4.3.16
   O2 + L-Aspartate => H+ + Hydrogen peroxide + Iminoaspartate  (cytosol)

40. quinolinate synthase, EC 2.5.1.72
   Iminoaspartate + Dihydroxyacetone phosphate => 2 H2O + Phosphate + Quinolinate  (cytosol)

41. nicotinate-nucleotide diphosphorylase (carboxylating), EC 2.4.2.19
   2 H+ + 5-Phospho-alpha-D-ribose 1-diphosphate + Quinolinate => CO2 + Diphosphate + Nicotinate D-ribonucleotide  (cytosol)

42. 5-amino-6-(5-phosphoribosylamino)uracil reductase, EC 1.1.1.193
   H+ + NADPH + 5-Amino-6-(5'-phosphoribosylamino)uracil => NADP+ + 5-Amino-6-(5'-phosphoribitylamino)uracil  (cytosol)

43. pyrimidine phosphatase, EC 3.1.3.-, 3.1.3.104
   H2O + 5-Amino-6-(5'-phosphoribitylamino)uracil => Phosphate + 4-(1-D-Ribitylamino)-5-aminouracil  (cytosol)

44. riboflavin synthase, EC 2.5.1.78, 2.5.1.9
   3,4-dihydroxy-2-butanone 4-phosphate + 4-(1-D-Ribitylamino)-5-aminouracil => 2 H2O + Phosphate + 6,7-Dimethyl-8-(1-D-ribityl)lumazine  (cytosol)

45. riboflavin synthase(b), EC 2.5.1.9
   2 6,7-Dimethyl-8-(1-D-ribityl)lumazine => Riboflavin + 4-(1-D-Ribitylamino)-5-aminouracil  (cytosol)

46. riboflavin kinase, EC 2.7.1.26
   ATP + Riboflavin => ADP + H+ + FMN  (cytosol)

47. FMN adenylyltransferase, EC 2.7.7.2
   ATP + H+ + FMN => Diphosphate + FAD  (cytosol)

48. 3,4-Dihydroxy-2-butanone-4-phosphate synthase, EC 4.1.99.12
   D-Ribulose 5-phosphate => H+ + 3,4-dihydroxy-2-butanone 4-phosphate + Formate  (cytosol)

49. phosphopantothenoylcysteine decarboxylase, EC 4.1.1.36
   H+ + N-((R)-4-Phosphopantothenoyl)-L-cysteine => CO2 + Pantetheine 4'-phosphate  (cytosol)

50. 3-methyl-2-oxobutanoate hydroxymethyltransferase, EC 2.1.2.11
   H2O + 3-Methyl-2-oxobutanoate + 5,10-Methylenetetrahydrofolate => 5,6,7,8-Tetrahydrofolate + 2-Dehydropantoate  (cytosol)

51. 2-dehydropantoate 2-reductase, EC 1.1.1.169
   H+ + NADPH + 2-Dehydropantoate => NADP+ + (R)-Pantoate  (cytosol)

52. porphobilinogen synthase, EC 4.2.1.24
   2 5-Amino-4-oxopentanoate => H+ + 2 H2O + Porphobilinogen  (cytosol)

53. hydroxymethylbilane synthase, EC 2.5.1.61, 4.3.1.8
   H2O + 4 Porphobilinogen => 4 Ammonium + Hydroxymethylbilane  (cytosol)

54. uroporphyrinogen-III synthase, EC 4.2.1.75
   Hydroxymethylbilane => H2O + Uroporphyrinogen III  (cytosol)

55. uroporphyrinogen methyltransferase, EC 2.1.1.107
   2 S-Adenosyl-L-methionine + Uroporphyrinogen III => H+ + 2 S-Adenosyl-L-homocysteine + dihydrosirohydrochlorin  (cytosol)

56. uroporphyrinogen decarboxylase (uroporphyrinogen III), EC 4.1.1.37
   4 H+ + Uroporphyrinogen III => 4 CO2 + Coproporphyrinogen III  (cytosol)

57. coproporphyrinogen oxidase (O2 required), EC 1.3.3.3
   2 H+ + O2 + Coproporphyrinogen III => 2 CO2 + 2 H2O + Protoporphyrinogen IX  (cytosol)

58. protoporphyrinogen oxidase (aerobic), EC 1.3.3.4
   1.5 O2 + Protoporphyrinogen IX => 3 H2O + Protoporphyrin  (cytosol)

59. Ferrochelatase, EC 4.99.1.1
   Fe2+ + Protoporphyrin => 2 H+ + Protoheme  (cytosol)

60. Oxygen Independent coproporphyrinogen-III oxidase, EC 1.3.98.3, 1.3.99.22
   2 S-Adenosyl-L-methionine + Coproporphyrinogen III => 2 CO2 + 2 5'-Deoxyadenosine + 2 L-Methionine + Protoporphyrinogen IX  (cytosol)

61. pyridoxamine 5'-phosphate oxidase, EC 1.4.3.5
   O2 + H2O + Pyridoxamine 5'-phosphate => Ammonium + Hydrogen peroxide + Pyridoxal 5'-phosphate  (cytosol)

62. Octaprenyl-hydroxybenzoate decarboxylase, EC 4.1.1.98
   H+ + 3-Octaprenyl-4-hydroxybenzoate => CO2 + 2-Octaprenylphenol  (cytosol)

63. NAD kinase, EC 2.7.1.23
   ATP + NAD+ => ADP + H+ + NADP+  (cytosol)

64. adenosylcobyric acid synthase (glutamine-hydrolysing), EC 6.3.5.10
   4 ATP + 4 H2O + Adenosyl cobyrinate diamide + 4 L-Glutamine => 4 ADP + 4 H+ + 4 Phosphate + 4 L-Glutamate + Adenosyl cobyrinate hexaamide, Adenosylcobyric acid  (cytosol)

65. GTP cyclohydrolase I, EC 3.5.4.16
   H2O + GTP => H+ + Formate + 2-Amino-4-hydroxy-6-(erythro-1,2,3-trihydroxypropyl)dihydropteridine triphosphate  (cytosol)

66. Dihydroneopterin triphosphate pyrophosphatase, EC 3.6.1.67
   H2O + 2-Amino-4-hydroxy-6-(erythro-1,2,3-trihydroxypropyl)dihydropteridine triphosphate => H+ + Diphosphate + Dihydroneopterin monophosphate  (cytosol)

67. Dihydroneopterin monophosphate dephosphorylase, EC 3.6.1, 3.6.1.-
   H2O + Dihydroneopterin monophosphate => Phosphate + Dihydroneopterin  (cytosol)

Subsystem: Cofactor and Prosthetic Group Biosynthesis